One subsystem of Model Exported from COBRA Toolbox (emilpaulitz/PCM), a genome-scale metabolic model of Arabidopsis thaliana: 59 reactions and 31 genes.

reaction | equation | compartment | EC | gene rule | PMID
succinate:quinone oxidoreductase | Succinate + Quinone + 0.0332703 prot_Q8LB02 => 2 H+, proton + Hydroquinone + Fumarate | chloroplast | 1.3.5.1 | SDH2-2 | -
pyruvate:pyruvate acetaldehydetransferase (decarboxylating); | 2 Pyruvate + H+, proton + 1.25233 prot_P17597 => 2-Acetolactate + CO2, carbon dioxide | chloroplast | 2.2.1.6 | CSR1 | -
oxaloacetate carboxy-lyase (pyruvate-forming) | Oxaloacetate + H+, proton + 0.00423275 prot_Q9CA83 => Pyruvate + CO2, carbon dioxide | chloroplast | 1.1.1.40, 4.1.1.112 | NADP-ME4 | -
ATP:pyruvate,water phosphotransferase | H2O, water + Adenosine 5-triphosphate + Pyruvate + 0.306794 prot_standard => Adenosine 5-monophosphate + Orthophosphate + Phosphoenolpyruvate + 2 H+, proton | chloroplast | 2.7.9.2 | - | -
acetyl adenylate:CoA acetyltransferase (reversible) | Adenosine 5-monophosphate + [FA0705] CoA 2:0 [Acetyl coenzyme A] + 2 H+, proton + 0.00175458 prot_Q84P21 => Acetyl adenylate + CoA | chloroplast | 6.2.1.1 | OPCL1 | -
acetyl adenylate:CoA acetyltransferase | Acetyl adenylate + CoA + 0.00175458 prot_Q84P21 => Adenosine 5-monophosphate + [FA0705] CoA 2:0 [Acetyl coenzyme A] + 2 H+, proton | chloroplast | 6.2.1.1 | OPCL1 | -
acetyl adenylate:CoA acetyltransferase (reversible) | Adenosine 5-monophosphate + [FA0705] CoA 2:0 [Acetyl coenzyme A] + 2 H+, proton + 0.00241989 prot_B9DGD6 => Acetyl adenylate + CoA | chloroplast | 6.2.1.1 | ACS | -
acetyl adenylate:CoA acetyltransferase | Acetyl adenylate + CoA + 0.00241989 prot_B9DGD6 => Adenosine 5-monophosphate + [FA0705] CoA 2:0 [Acetyl coenzyme A] + 2 H+, proton | chloroplast | 6.2.1.1 | ACS | -
acetyl-CoA:acetyl-CoA C-acetyltransferase | 2 [FA0705] CoA 2:0 [Acetyl coenzyme A] + 4 H+, proton + 2.30067e-06 prot_Q8S4Y1 => Acetoacetyl-CoA + CoA | chloroplast | 2.3.1.16, 2.3.1.9 | ACAT2 | -
acetyl-CoA:acetyl-CoA C-acetyltransferase (reversible) | Acetoacetyl-CoA + CoA + 2.30067e-06 prot_Q8S4Y1 => 2 [FA0705] CoA 2:0 [Acetyl coenzyme A] + 4 H+, proton | chloroplast | 2.3.1.16, 2.3.1.9 | ACAT2 | -
acetyl-CoA:3-methyl-2-oxobutanoate C-acetyltransferase (thioester-hydrolysing, carboxymethyl-forming); | H2O, water + [FA0705] CoA 2:0 [Acetyl coenzyme A] + 3-Methyl-2-oxobutanoate + 0.0423926 prot_Q9LPR4 => H+, proton + alpha-Isopropylmalate + CoA | chloroplast | 2.3.3.13 | MAML-4 | -
ATP:acetate adenylyltransferase | Acetate + Adenosine 5-triphosphate + 2 H+, proton + 0.00175458 prot_Q84P21 => Diphosphate, Pyrophosphate + Acetyl adenylate | chloroplast | 6.2.1.1 | OPCL1 | -
ATP:acetate adenylyltransferase (reversible) | Diphosphate, Pyrophosphate + Acetyl adenylate + 0.00175458 prot_Q84P21 => Acetate + Adenosine 5-triphosphate + 2 H+, proton | chloroplast | 6.2.1.1 | OPCL1 | -
ATP:acetate adenylyltransferase | Acetate + Adenosine 5-triphosphate + 2 H+, proton + 0.00241989 prot_B9DGD6 => Diphosphate, Pyrophosphate + Acetyl adenylate | chloroplast | 6.2.1.1 | ACS | -
ATP:acetate adenylyltransferase (reversible) | Diphosphate, Pyrophosphate + Acetyl adenylate + 0.00241989 prot_B9DGD6 => Acetate + Adenosine 5-triphosphate + 2 H+, proton | chloroplast | 6.2.1.1 | ACS | -
ATP:pyruvate,phosphate phosphotransferase | Adenosine 5-triphosphate + Orthophosphate + Pyruvate + 1.947 prot_O23404 => Adenosine 5-monophosphate + Diphosphate, Pyrophosphate + Phosphoenolpyruvate + H+, proton | chloroplast | 2.7.9.1 | PPDK | -
NTP:pyruvate O2-phosphotransferase | Phosphoenolpyruvate + 2 H+, proton + NDP + 0.00542854 prot_Q93Z53 + 0.00564667 prot_Q9LIK0 => Pyruvate + Nucleoside triphosphate | chloroplast | 2.7.1.40 | PKp3 and PKP-ALPHA | -
pyruvate:carbon-dioxide ligase (ADP-forming) | Adenosine 5-triphosphate + Pyruvate + Bicarbonate + 0.0306794 prot_standard => Adenosine 5-diphosphate + Orthophosphate + Oxaloacetate + H+, proton | chloroplast | 6.4.1.1 | - | -
(S)-malate:NADP+ oxidoreductase (reversible) | NADPH + Oxaloacetate + H+, proton + 0.00882968 prot_Q8H1E2 => NADP+ + Malate | chloroplast | 1.1.1.82 | AT5G58330 | -
(S)-Malate:NADP+ oxidoreductase(oxaloacetate-decarboxylating) | NADP+ + Malate + 0.00423275 prot_Q9CA83 => NADPH + Pyruvate + CO2, carbon dioxide | chloroplast | 1.1.1.40 | NADP-ME4 | -
(S)-lactate:NAD+ oxidoreductase (reversible) | NADH + Pyruvate + 2 H+, proton + 0.306794 prot_standard => (S)-Lactate + NAD+ | chloroplast | 1.1.1.27 | - | -
(S)-lactate:NAD+ oxidoreductase | (S)-Lactate + NAD+ + 0.306794 prot_standard => NADH + Pyruvate + 2 H+, proton | chloroplast | 1.1.1.27 | - | -
(R)-S-Lactoylglutathione hydrolase (reversible) | Glutathione + 2 H+, proton + (R)-Lactate + 0.00258871 prot_Q8LDW8 => H2O, water + (R)-S-Lactoylglutathione | chloroplast | 3.1.2.6 | GLX2-4 | -
acetaldehyde:NAD+ oxidoreductase | H2O, water + Acetaldehyde + NAD+ + 0.0696447 prot_Q8W033 => Acetate + NADH + 2 H+, proton | chloroplast | 1.2.1.3, 1.2.1.5 | ALDH3I1 | -
(R)-S-Lactoylglutathione hydrolase (reversible) | Glutathione + 2 H+, proton + (R)-Lactate + 0.00253329 prot_Q9SID3 => H2O, water + (R)-S-Lactoylglutathione | chloroplast | 3.1.2.6 | GLX2-5 | -
acetyl-CoA:3-methyl-2-oxobutanoate C-acetyltransferase (thioester-hydrolysing, carboxymethyl-forming); | H2O, water + [FA0705] CoA 2:0 [Acetyl coenzyme A] + 3-Methyl-2-oxobutanoate + 0.0420593 prot_Q9C550 => H+, proton + alpha-Isopropylmalate + CoA | chloroplast | 2.3.3.13 | IMS1 | -
NTP:pyruvate O2-phosphotransferase | Phosphoenolpyruvate + 2 H+, proton + NDP + 0.00550718 prot_Q9FLW9 + 0.00564667 prot_Q9LIK0 => Pyruvate + Nucleoside triphosphate | chloroplast | 2.7.1.40 | PKP-ALPHA and PKP-BETA1 | -
(R)-S-Lactoylglutathione methylglyoxal-lyase (isomerizing) (reversible) | Glutathione + H+, proton + Methylglyoxal + 0.00318193 prot_Q8H0V3 => (R)-S-Lactoylglutathione | chloroplast | 4.4.1.5 | AT1G08110 | -
(R)-S-Lactoylglutathione hydrolase | H2O, water + (R)-S-Lactoylglutathione + 0.00258871 prot_Q8LDW8 => Glutathione + 2 H+, proton + (R)-Lactate | chloroplast | 3.1.2.6 | GLX2-4 | -
(R)-S-Lactoylglutathione methylglyoxal-lyase (isomerizing) (reversible) | Glutathione + H+, proton + Methylglyoxal + 0.00597787 prot_Q8W593 => (R)-S-Lactoylglutathione | chloroplast | 4.4.1.5 | AT1G67280 | -
(R)-S-Lactoylglutathione hydrolase | H2O, water + (R)-S-Lactoylglutathione + 0.00253329 prot_Q9SID3 => Glutathione + 2 H+, proton + (R)-Lactate | chloroplast | 3.1.2.6 | GLX2-5 | -
enzyme N6-(dihydrolipoyl)lysine:NAD+ oxidoreductase (reversible) | NADH + H+, proton + Enzyme N6-(lipoyl)lysine + 0.035785 prot_O65396 + 0.0916071 prot_O80988 + 0.0144098 prot_Q9LQL0 + 0.0434686 prot_Q9M5K3 => Enzyme N6-(dihydrolipoyl)lysine + NAD+ | chloroplast | 1.8.1.4 | AT1G11860 and AT1G32470 and mtLPD1 and GLDP2 | -
enzyme N6-(dihydrolipoyl)lysine:NAD+ oxidoreductase | Enzyme N6-(dihydrolipoyl)lysine + NAD+ + 0.035785 prot_O65396 + 0.0916071 prot_O80988 + 0.0144098 prot_Q9LQL0 + 0.0434686 prot_Q9M5K3 => NADH + H+, proton + Enzyme N6-(lipoyl)lysine | chloroplast | 1.8.1.4 | AT1G11860 and AT1G32470 and mtLPD1 and GLDP2 | -
enzyme N6-(dihydrolipoyl)lysine:NAD+ oxidoreductase (reversible) | NADH + H+, proton + Enzyme N6-(lipoyl)lysine + 0.035785 prot_O65396 + 0.0916071 prot_O80988 + 0.0144501 prot_P25855 + 0.0434686 prot_Q9M5K3 => Enzyme N6-(dihydrolipoyl)lysine + NAD+ | chloroplast | 1.8.1.4 | AT1G11860 and mtLPD1 and GLDP2 and GDCH | -
enzyme N6-(dihydrolipoyl)lysine:NAD+ oxidoreductase | Enzyme N6-(dihydrolipoyl)lysine + NAD+ + 0.035785 prot_O65396 + 0.0916071 prot_O80988 + 0.0144501 prot_P25855 + 0.0434686 prot_Q9M5K3 => NADH + H+, proton + Enzyme N6-(lipoyl)lysine | chloroplast | 1.8.1.4 | AT1G11860 and mtLPD1 and GLDP2 and GDCH | -
enzyme N6-(dihydrolipoyl)lysine:NAD+ oxidoreductase (reversible) | NADH + H+, proton + Enzyme N6-(lipoyl)lysine + 0.035785 prot_O65396 + 0.0916071 prot_O80988 + 0.0144098 prot_Q9LQL0 + 0.043467 prot_Q9M5K2 => Enzyme N6-(dihydrolipoyl)lysine + NAD+ | chloroplast | 1.8.1.4 | AT1G11860 and AT1G32470 and GLDP2 and mtLPD2 | -
enzyme N6-(dihydrolipoyl)lysine:NAD+ oxidoreductase | Enzyme N6-(dihydrolipoyl)lysine + NAD+ + 0.035785 prot_O65396 + 0.0916071 prot_O80988 + 0.0144098 prot_Q9LQL0 + 0.043467 prot_Q9M5K2 => NADH + H+, proton + Enzyme N6-(lipoyl)lysine | chloroplast | 1.8.1.4 | AT1G11860 and AT1G32470 and GLDP2 and mtLPD2 | -
enzyme N6-(dihydrolipoyl)lysine:NAD+ oxidoreductase (reversible) | NADH + H+, proton + Enzyme N6-(lipoyl)lysine + 0.035785 prot_O65396 + 0.0909219 prot_Q94B78 + 0.0144098 prot_Q9LQL0 + 0.0434686 prot_Q9M5K3 => Enzyme N6-(dihydrolipoyl)lysine + NAD+ | chloroplast | 1.8.1.4 | AT1G11860 and AT1G32470 and mtLPD1 and GLDP1 | -
enzyme N6-(dihydrolipoyl)lysine:NAD+ oxidoreductase | Enzyme N6-(dihydrolipoyl)lysine + NAD+ + 0.035785 prot_O65396 + 0.0909219 prot_Q94B78 + 0.0144098 prot_Q9LQL0 + 0.0434686 prot_Q9M5K3 => NADH + H+, proton + Enzyme N6-(lipoyl)lysine | chloroplast | 1.8.1.4 | AT1G11860 and AT1G32470 and mtLPD1 and GLDP1 | -
enzyme N6-(dihydrolipoyl)lysine:NAD+ oxidoreductase (reversible) | NADH + H+, proton + Enzyme N6-(lipoyl)lysine + 0.035785 prot_O65396 + 0.0916071 prot_O80988 + 0.0144501 prot_P25855 + 0.043467 prot_Q9M5K2 => Enzyme N6-(dihydrolipoyl)lysine + NAD+ | chloroplast | 1.8.1.4 | AT1G11860 and GLDP2 and GDCH and mtLPD2 | -
enzyme N6-(dihydrolipoyl)lysine:NAD+ oxidoreductase | Enzyme N6-(dihydrolipoyl)lysine + NAD+ + 0.035785 prot_O65396 + 0.0916071 prot_O80988 + 0.0144501 prot_P25855 + 0.043467 prot_Q9M5K2 => NADH + H+, proton + Enzyme N6-(lipoyl)lysine | chloroplast | 1.8.1.4 | AT1G11860 and GLDP2 and GDCH and mtLPD2 | -
enzyme N6-(dihydrolipoyl)lysine:NAD+ oxidoreductase (reversible) | NADH + H+, proton + Enzyme N6-(lipoyl)lysine + 0.035785 prot_O65396 + 0.0144501 prot_P25855 + 0.0909219 prot_Q94B78 + 0.0434686 prot_Q9M5K3 => Enzyme N6-(dihydrolipoyl)lysine + NAD+ | chloroplast | 1.8.1.4 | AT1G11860 and mtLPD1 and GDCH and GLDP1 | -
enzyme N6-(dihydrolipoyl)lysine:NAD+ oxidoreductase | Enzyme N6-(dihydrolipoyl)lysine + NAD+ + 0.035785 prot_O65396 + 0.0144501 prot_P25855 + 0.0909219 prot_Q94B78 + 0.0434686 prot_Q9M5K3 => NADH + H+, proton + Enzyme N6-(lipoyl)lysine | chloroplast | 1.8.1.4 | AT1G11860 and mtLPD1 and GDCH and GLDP1 | -
enzyme N6-(dihydrolipoyl)lysine:NAD+ oxidoreductase (reversible) | NADH + H+, proton + Enzyme N6-(lipoyl)lysine + 0.035785 prot_O65396 + 0.0909219 prot_Q94B78 + 0.0144098 prot_Q9LQL0 + 0.043467 prot_Q9M5K2 => Enzyme N6-(dihydrolipoyl)lysine + NAD+ | chloroplast | 1.8.1.4 | AT1G11860 and AT1G32470 and mtLPD2 and GLDP1 | -
enzyme N6-(dihydrolipoyl)lysine:NAD+ oxidoreductase | Enzyme N6-(dihydrolipoyl)lysine + NAD+ + 0.035785 prot_O65396 + 0.0909219 prot_Q94B78 + 0.0144098 prot_Q9LQL0 + 0.043467 prot_Q9M5K2 => NADH + H+, proton + Enzyme N6-(lipoyl)lysine | chloroplast | 1.8.1.4 | AT1G11860 and AT1G32470 and mtLPD2 and GLDP1 | -
enzyme N6-(dihydrolipoyl)lysine:NAD+ oxidoreductase (reversible) | NADH + H+, proton + Enzyme N6-(lipoyl)lysine + 0.035785 prot_O65396 + 0.0144501 prot_P25855 + 0.0909219 prot_Q94B78 + 0.043467 prot_Q9M5K2 => Enzyme N6-(dihydrolipoyl)lysine + NAD+ | chloroplast | 1.8.1.4 | AT1G11860 and GDCH and mtLPD2 and GLDP1 | -
enzyme N6-(dihydrolipoyl)lysine:NAD+ oxidoreductase | Enzyme N6-(dihydrolipoyl)lysine + NAD+ + 0.035785 prot_O65396 + 0.0144501 prot_P25855 + 0.0909219 prot_Q94B78 + 0.043467 prot_Q9M5K2 => NADH + H+, proton + Enzyme N6-(lipoyl)lysine | chloroplast | 1.8.1.4 | AT1G11860 and GDCH and mtLPD2 and GLDP1 | -
2-(alpha-Hydroxyethyl)thiamine diphosphate:lipoamide | 2-(alpha-Hydroxyethyl)thiamine diphosphate + Enzyme N6-(lipoyl)lysine + 0.0269627 prot_O24457 => ThPP, Thiamine pyrophosphate + (R)-N6-(S8-acetyldihydrolipoyl)-L-lysine residue | chloroplast | 1.2.4.1 | PDH-E1 ALPHA | -
(reversible) | ThPP, Thiamine pyrophosphate + (R)-N6-(S8-acetyldihydrolipoyl)-L-lysine residue + 0.0269627 prot_O24457 => 2-(alpha-Hydroxyethyl)thiamine diphosphate + Enzyme N6-(lipoyl)lysine | chloroplast | 1.2.4.1 | PDH-E1 ALPHA | -
2-(alpha-Hydroxyethyl)thiamine diphosphate:lipoamide | 2-(alpha-Hydroxyethyl)thiamine diphosphate + Enzyme N6-(lipoyl)lysine + 0.0252886 prot_Q9C6Z3 => ThPP, Thiamine pyrophosphate + (R)-N6-(S8-acetyldihydrolipoyl)-L-lysine residue | chloroplast | 1.2.4.1 | PDH-E1 BETA | -
(reversible) | ThPP, Thiamine pyrophosphate + (R)-N6-(S8-acetyldihydrolipoyl)-L-lysine residue + 0.0252886 prot_Q9C6Z3 => 2-(alpha-Hydroxyethyl)thiamine diphosphate + Enzyme N6-(lipoyl)lysine | chloroplast | 1.2.4.1 | PDH-E1 BETA | -
2-(alpha-Hydroxyethyl)thiamine diphosphate:lipoamide | 2-(alpha-Hydroxyethyl)thiamine diphosphate + Enzyme N6-(lipoyl)lysine + 0.0251572 prot_O64688 => ThPP, Thiamine pyrophosphate + (R)-N6-(S8-acetyldihydrolipoyl)-L-lysine residue | chloroplast | 1.2.4.1 | AT2G34590 | -
(reversible) | ThPP, Thiamine pyrophosphate + (R)-N6-(S8-acetyldihydrolipoyl)-L-lysine residue + 0.0251572 prot_O64688 => 2-(alpha-Hydroxyethyl)thiamine diphosphate + Enzyme N6-(lipoyl)lysine | chloroplast | 1.2.4.1 | AT2G34590 | -
(R)-S-Lactoylglutathione methylglyoxal-lyase (isomerizing) | (R)-S-Lactoylglutathione + 0.0816109 prot_Q8H0V3 => Glutathione + H+, proton + Methylglyoxal | chloroplast | 4.4.1.5 | AT1G08110 | -
(R)-S-Lactoylglutathione methylglyoxal-lyase (isomerizing) | (R)-S-Lactoylglutathione + 0.153322 prot_Q8W593 => Glutathione + H+, proton + Methylglyoxal | chloroplast | 4.4.1.5 | AT1G67280 | -
acetyl-CoA:3-methyl-2-oxobutanoate C-acetyltransferase (thioester-hydrolysing, carboxymethyl-forming); | H2O, water + [FA0705] CoA 2:0 [Acetyl coenzyme A] + 3-Methyl-2-oxobutanoate + 0.0340278 prot_Q9FG67 => H+, proton + alpha-Isopropylmalate + CoA | chloroplast | 2.3.3.13 | MAM1 | -
acetyl-CoA:3-methyl-2-oxobutanoate C-acetyltransferase (thioester-hydrolysing, carboxymethyl-forming); | H2O, water + [FA0705] CoA 2:0 [Acetyl coenzyme A] + 3-Methyl-2-oxobutanoate + 0.0340926 prot_Q9FN52 => H+, proton + alpha-Isopropylmalate + CoA | chloroplast | 2.3.3.13 | IMS2 | -
(S)-malate:NADP+ oxidoreductase | NADP+ + Malate + 0.00882968 prot_Q8H1E2 => NADPH + Oxaloacetate + H+, proton | chloroplast | 1.1.1.82 | AT5G58330 | -
(R)-lactaldehyde:NAD+ oxidoreductase | (R)-Lactaldehyde + NAD+ + 0.00308034 prot_F4I907 => NADH + H+, proton + Methylglyoxal | chloroplast | 1.1.1.78, 1.1.1.79 | GLYR2 | -

Subsystem: Pyruvate metabolism